1285585.0 (lanl/friendlyNets): Galactose metabolism
Organism: Megasphaera sp. BL7
7 reactions and 12 genes.
The model file names no subsystems; reactions are grouped by the subsystem or pathway that their identifiers have in BiGG, VMH, KEGG or MetaCyc, so a group may be only a fragment of its pathway.

reaction | equation | compartment | EC | gene rule | PMID
rxn02314_c0: ATP:D-tagatose-6-phosphate 1-phosphotransferase | D-Tagatose 6-phosphate + ATP => D-Tagatose 1,6-biphosphate + ADP + H+ | cytosol | 2.7.1.11, 2.7.1.144, 2.7.1.56 | EPP17127.1 or EPP17128.1 or EPP17126.1 | -
rxn00214_c0: UDPglucose 4-epimerase | UDP-glucose <=> UDP-galactose | cytosol | 5.1.3.2 | EPP16893.1 or EPP15142.1 or EPP15574.1 or EPP17434.1 | -
rxn00358_c0: UDP-D-galactopyranose furanomutase | UDP-galactose <=> UDP-D-galacto-1,4-furanose | cytosol | 5.4.99.9 | EPP17164.1 or EPP15608.1 | -
rxn00701_c0: UDPglucose:alpha-D-galactose-1-phosphate uridylyltransferase | UDP-glucose + D-Galactose 1-phosphate <=> UDP-galactose + Glucose-1-phosphate | cytosol | 2.7.7.12 | EPP16980.1 | -
rxn06934_c0: Protein-N(pai)-phosphohistidine:sugar N(pai)-phosphotransferase | Dulcose + Protein N-pros-phosphohistidine <=> Protein histidine + Galactitol 1-phosphate | cytosol | 2.7.1.69 | EPP17811.1 or EPP17811.1 or EPP17811.1 | -
rxn00355_c0: UTP:alpha-D-galactose-1-phosphate uridylyltransferase | D-Galactose 1-phosphate + UTP => PPi + UDP-galactose | cytosol | 2.7.7.10 | EPP16980.1 | -
rxn03504_c0: N-Acetyl-D-galactosamine 6-phosphate amidohydrolase | N-Acetyl-D-galactosamine 6-phosphate + H2O <=> D-Galactosamine 6-phosphate + Acetate | cytosol | 3.5.1.25 | EPP15508.1 | -